Pathway: Alanine, aspartate and glutamate metabolism - Helicobacter pylori SNT49
KEGG pathway hen00250
Organism: Helicobacter pylori SNT49 (Prokaryotes > Bacteria > Campylobacterota > Helicobacter)
The steps and any description are KEGG's general ones. This genome's genes are matched to them by orthology.
Class: Metabolism > Amino acid metabolism

[Reactions]
L-Glutamate <=> Ammonia + 2-Oxoglutarate. L-Glutamate + NADP+ + H2O <=> 2-Oxoglutarate + Ammonia + NADPH + H+ (R00248, EC 1.4.1.4). Catalysed by glutamate dehydrogenase (NADP+): HPSNT_05325.
L-Glutamate => L-Glutamine. ATP + L-Glutamate + Ammonia <=> ADP + Orthophosphate + L-Glutamine (R00253, EC 6.3.1.2). Catalysed by glutamine synthetase: HPSNT_02630.
L-Glutamine => Ammonia + L-Glutamate. L-Glutamine + H2O <=> L-Glutamate + Ammonia (R00256, EC 6.3.5.5). Catalysed by carbamoyl-phosphate synthase large subunit: carB (HPSNT_04770); carbamoyl-phosphate synthase small subunit: HPSNT_06205.
L-Glutamine => Carbamoyl phosphate. 2 ATP + L-Glutamine + HCO3- + H2O <=> 2 ADP + Orthophosphate + L-Glutamate + Carbamoyl phosphate (R00575, EC 6.3.5.5). Catalysed by carbamoyl-phosphate synthase large subunit: carB; carbamoyl-phosphate synthase small subunit: HPSNT_06205.
L-Glutamine => D-Glucosamine 6-phosphate. L-Glutamine + D-Fructose 6-phosphate <=> L-Glutamate + D-Glucosamine 6-phosphate (R00768, EC 2.6.1.16). Catalysed by glutamine---fructose-6-phosphate transaminase (isomerizing): HPSNT_07585.
(S)-1-Pyrroline-5-carboxylate <=> L-Glutamate. (S)-1-Pyrroline-5-carboxylate + NAD+ + 2 H2O <=> L-Glutamate + NADH + H+ (R00707, EC 1.2.1.88). Catalysed by RHH-type transcriptional regulator, proline utilization regulon repressor / proline dehydrogenase / delta 1-pyrroline-5-carboxylate dehydrogenase: HPSNT_00245.
(S)-1-Pyrroline-5-carboxylate <=> L-Glutamate. (S)-1-Pyrroline-5-carboxylate + NADP+ + 2 H2O <=> L-Glutamate + NADPH + H+ (R00708, EC 1.2.1.88). Catalysed by RHH-type transcriptional regulator, proline utilization regulon repressor / proline dehydrogenase / delta 1-pyrroline-5-carboxylate dehydrogenase: HPSNT_00245.
Pyruvate => L-Alanine. L-Alanine + NAD+ + H2O <=> Pyruvate + Ammonia + NADH + H+ (R00396, EC 1.4.1.1). Catalysed by alanine dehydrogenase: HPSNT_07640.
L-Aspartate <=> Oxaloacetate. L-Aspartate + 2-Oxoglutarate <=> Oxaloacetate + L-Glutamate (R00355, EC 2.6.1.1). Catalysed by aspartate aminotransferase: HPSNT_03470.
L-Asparagine => L-Aspartate. L-Asparagine + H2O <=> L-Aspartate + Ammonia (R00485, EC 3.5.1.1). Catalysed by L-asparaginase: HPSNT_03740.
L-Aspartate => Fumarate. L-Aspartate <=> Fumarate + Ammonia (R00490, EC 4.3.1.1). Catalysed by aspartate ammonia-lyase: aspA (HPSNT_03345).
L-Aspartate => N6-(1,2-Dicarboxyethyl)-AMP. GTP + IMP + L-Aspartate <=> GDP + Orthophosphate + N6-(1,2-Dicarboxyethyl)-AMP (R01135, EC 6.3.4.4). Catalysed by adenylosuccinate synthase: HPSNT_01465.
N6-(1,2-Dicarboxyethyl)-AMP => Fumarate. N6-(1,2-Dicarboxyethyl)-AMP <=> Fumarate + AMP (R01083, EC 4.3.2.2). Catalysed by adenylosuccinate lyase: HPSNT_05520.
L-Aspartate => N-Carbamoyl-L-aspartate. Carbamoyl phosphate + L-Aspartate <=> Orthophosphate + N-Carbamoyl-L-aspartate (R01397, EC 2.1.3.2). Catalysed by aspartate carbamoyltransferase catalytic subunit: pyrB (HPSNT_01960).
